bin2.mdl (vicru93/Community-scale-metabolic-modelling-in-AD): Folate biosynthesis
Organism: an organism or community that the file does not name
5 reactions and 9 genes.
The model file names no subsystems; reactions are grouped by the subsystem or pathway that their identifiers have in BiGG, VMH, KEGG or MetaCyc, so a group may be only a fragment of its pathway.

reaction | equation | compartment | EC | gene rule | PMID
rxn03421_c0: 2,5-Diaminopyrimidine nucleoside triphosphate mutase | 2,5-Diaminopyrimidine nucleoside triphosphate ⇌ 2,5-Diamino-6-(5'-triphosphoryl-3',4'-trihydroxy-2'-oxopentyl)- amino-4-oxopyrimidine | cytosol | 3.5.4.16 | bin2_SPAdes_re-assembly_contigs.fa_assembly.RAST.CDS.1240 and bin2_SPAdes_re-assembly_contigs.fa_assembly.RAST.CDS.1240_mRNA | -
rxn03174_c0: 2-Amino-4-hydroxy-6-(erythro-1,2,3-trihydroxypropyl) dihydropteridine triphosphate hydrolase | 2,5-Diamino-6-(5'-triphosphoryl-3',4'-trihydroxy-2'-oxopentyl)- amino-4-oxopyrimidine → H2O + 7,8-Dihydroneopterin 3'-triphosphate | cytosol | 3.5.4.16 | bin2_SPAdes_re-assembly_contigs.fa_assembly.RAST.CDS.2663 | -
rxn16806_c0: 7,8-dihydroneopterin 3'-triphosphate acetaldehyde-lyase (6-carboxy-5,6,7,8-tetrahydropterin and triphosphate-forming) | H2O + 7,8-Dihydroneopterin 3'-triphosphate ⇌ H+ + Acetaldehyde + Triphosphate + 2-amino-4-oxo-3,4,5,6,7,8-hexahydropteridine-6-carboxylate | cytosol | 4.1.2.50 | bin2_SPAdes_re-assembly_contigs.fa_assembly.RAST.CDS.3009_mRNA and bin2_SPAdes_re-assembly_contigs.fa_assembly.RAST.CDS.3009 | -
rxn39964_c0: 6-carboxy-5,6,7,8-tetrahydropterin ammonia-lyase | H+ + 2-amino-4-oxo-3,4,5,6,7,8-hexahydropteridine-6-carboxylate → NH3 + 2-amino-4-oxo-4,7-dihydro-3H-pyrrolo[2,3-d]pyrimidine-5-carboxylate | cytosol | 4.3.99.3 | bin2_SPAdes_re-assembly_contigs.fa_assembly.RAST.CDS.3010 and bin2_SPAdes_re-assembly_contigs.fa_assembly.RAST.CDS.3010_mRNA | -
rxn16824_c0: 7-carboxy-7-carbaguanine:ammonia ligase (ADP-forming) | ATP + NH3 + 2-amino-4-oxo-4,7-dihydro-3H-pyrrolo[2,3-d]pyrimidine-5-carboxylate → H2O + ADP + Phosphate + H+ + 7-Cyano-7-deazaguanine | cytosol | 6.3.4.20 | bin2_SPAdes_re-assembly_contigs.fa_assembly.RAST.CDS.965 and bin2_SPAdes_re-assembly_contigs.fa_assembly.RAST.CDS.965_mRNA | -